Cardiolipin Biosynthesis CL(16:1(9Z)/22:5(7Z,10Z,13Z,16Z,19Z)/18:1(11Z)/22:5(7Z,10Z,13Z,16Z,19Z)) (SMP0093328, PW094349)

Organism: Rattus norvegicus
Category: Metabolic

Description
Cardiolipin (CL) is an important component of the inner mitochondrial membrane where it constitutes about 20% of the total lipid composition. It is essential for the optimal function of numerous enzymes that are involved in mitochondrial energy metabolism (Wikipedia). Cardiolipin biosynthesis occurs mainly in the mitochondria, but there also exists an alternative synthesis route for CDP-diacylglycerol that takes place in the endoplasmic reticulum. This second route may supplement this pathway. All membrane-localized enzymes are coloured dark green in the image. First, dihydroxyacetone phosphate (or glycerone phosphate) from glycolysis is used by the cytosolic enzyme glycerol-3-phosphate dehydrogenase [NAD(+)] to synthesize sn-glycerol 3-phosphate. Second, the mitochondrial outer membrane enzyme glycerol-3-phosphate acyltransferase esterifies an acyl-group to the sn-1 position of sn-glycerol 3-phosphate to form 1-acyl-sn-glycerol 3-phosphate (lysophosphatidic acid or LPA). Third, the enzyme 1-acyl-sn-glycerol-3-phosphate acyltransferase converts LPA into phosphatidic acid (PA or 1,2-diacyl-sn-glycerol 3-phosphate) by esterifying an acyl-group to the sn-2 position of the glycerol backbone. PA is then transferred to the inner mitochondrial membrane to continue cardiolipin synthesis. Fourth, magnesium-dependent phosphatidate cytidylyltransferase catalyzes the conversion of PA into CDP-diacylglycerol. Fifth, CDP-diacylglycerol--glycerol-3-phosphate 3-phosphatidyltransferase synthesizes phosphatidylglycerophosphate (PGP). Sixth, phosphatidylglycerophosphatase and protein-tyrosine phosphatase dephosphorylates PGP to form phosphatidylglycerol (PG). Last, cardiolipin synthase catalyzes the synthesis of cardiolipin by transferring a phosphatidyl group from a second CDP-diacylglycerol to PG. It requires a divalent metal cation cofactor.

Reactions and transport
1. NADH + Dihydroxyacetone phosphate + Hydrogen Ion => NAD + Glycerol 3-phosphate; enzyme: Glycerol-3-phosphate dehydrogenase [NAD(+)], cytoplasmic (Gpd1l)
2. Palmitoleyl-CoA + Glycerol 3-phosphate => Coenzyme A + LPA(16:1(9Z)/0:0); enzyme: Glycerol-3-phosphate acyltransferase 2, mitochondrial (Gpat2)
3. Clupanodonoyl-CoA + LPA(16:1(9Z)/0:0) => Coenzyme A + PA(16:1(9Z)/22:5(7Z,10Z,13Z,16Z,19Z)); enzyme: 1-acylglycerol-3-phosphate O-acyltransferase 1
4. Transport: PA(16:1(9Z)/22:5(7Z,10Z,13Z,16Z,19Z)) [Mitochondrial Outer Membrane] => PA(16:1(9Z)/22:5(7Z,10Z,13Z,16Z,19Z)) [Mitochondrial Inner Membrane]
5. PA(16:1(9Z)/22:5(7Z,10Z,13Z,16Z,19Z)) + Cytidine triphosphate => Pyrophosphate + CDP-DG(16:1(9Z)/22:5(7Z,10Z,13Z,16Z,19Z)); enzyme: Phosphatidate cytidylyltransferase (Cds2); EC 2.7.7.41
6. Glycerol 3-phosphate + CDP-DG(16:1(9Z)/22:5(7Z,10Z,13Z,16Z,19Z)) => Cytidine monophosphate + PGP(16:1(9Z)/22:5(7Z,10Z,13Z,16Z,19Z)); enzyme: CDP-diacylglycerol--glycerol-3-phosphate 3-phosphatidyltransferase (Pgs1); EC 2.7.8.5
7. PGP(16:1(9Z)/22:5(7Z,10Z,13Z,16Z,19Z)) + Water => PG(16:1(9Z)/22:5(7Z,10Z,13Z,16Z,19Z)) + Phosphate; enzyme: Phosphatidylglycerophosphatase and protein-tyrosine phosphatase 1 (Ptpmt1)
8. CDP-DG(18:1(11Z)/22:5(7Z,10Z,13Z,16Z,19Z)) + PG(16:1(9Z)/22:5(7Z,10Z,13Z,16Z,19Z)) => Cytidine monophosphate + CL(16:1(9Z)/22:5(7Z,10Z,13Z,16Z,19Z)/18:1(11Z)/22:5(7Z,10Z,13Z,16Z,19Z)); enzyme: Cardiolipin synthase (CMP-forming) (Crls1)

Linked pathways
Glycolysis via Dihydroxyacetone phosphate

Proteins
Phosphatidate cytidylyltransferase (Cds2, G3V8W2); Phosphatidylglycerophosphatase and protein-tyrosine phosphatase 1 (Ptpmt1, G3V7B6); CDP-diacylglycerol--glycerol-3-phosphate 3-phosphatidyltransferase (Pgs1, D4A5W8); Cardiolipin synthase (CMP-forming) (Crls1, Q5U2V5); Glycerol-3-phosphate dehydrogenase [NAD(+)] (Gpd1l, D3ZAP9); Glycerol-3-phosphate acyltransferase 2, mitochondrial (Gpat2, D3ZI76); 1-acylglycerol-3-phosphate O-acyltransferase 1

Metabolites
CDP-DG(16:1(9Z)/22:5(7Z,10Z,13Z,16Z,19Z)); CDP-DG(18:1(11Z)/22:5(7Z,10Z,13Z,16Z,19Z)); CL(16:1(9Z)/22:5(7Z,10Z,13Z,16Z,19Z)/18:1(11Z)/22:5(7Z,10Z,13Z,16Z,19Z)); Clupanodonoyl-CoA; Coenzyme A; Cytidine monophosphate; Cytidine triphosphate; Dihydroxyacetone phosphate; Glycerol 3-phosphate; Hydrogen Ion; LPA(16:1(9Z)/0:0); NAD; NADH; PA(16:1(9Z)/22:5(7Z,10Z,13Z,16Z,19Z)); PG(16:1(9Z)/22:5(7Z,10Z,13Z,16Z,19Z)); PGP(16:1(9Z)/22:5(7Z,10Z,13Z,16Z,19Z)); Palmitoleyl-CoA; Phosphate; Pyrophosphate; Water